AGORA2 Escherichia coli str K 12 substr MG1655: Alanine and aspartate metabolism
Organism: Escherichia coli str K 12 substr MG1655
10 reactions and 17 genes.

1. Alanine Racemase, EC 5.1.1.1
   L-alanine <=> D-alanine  (cytosol)
   Genes: 511145.12.1235.peg or 511145.12.4171.peg

2. D-alanine--D-alanine ligase (EC 6.3.2.4)
   2 D-alanine + ATP => ADP + D-Alanyl-D-alanine + H+ + phosphate  (cytosol)
   Genes: 511145.12.peg.393 or 511145.12.peg.96

3. D-Amino acid dehydrogenase, EC 1.4.99.1
   D-alanine + FAD + H2O => FADH2 + Ammonium + Pyruvate  (cytosol)
   Genes: 511145.12.peg.1234

4. Argininosuccinate Lyase, EC 4.3.2.1
   N(omega)-(L-Arginino)succinate <=> L-arginine + Fumarate  (cytosol)
   Genes: 511145.12.1178_25.peg or 511145.12.4081_26.peg

5. Argininosuccinate Synthase, EC 6.3.4.5
   L-aspartate + ATP + L-citrulline => AMP + N(omega)-(L-Arginino)succinate + H+ + Diphosphate  (cytosol)
   Genes: 511145.12.3266_23.peg

6. Asparagine Synthase (Glutamine-Hydrolysing), EC 6.3.5.4
   L-aspartate + ATP + L-glutamine + H2O => AMP + L-asparagine + L-glutamate + H+ + Diphosphate  (cytosol)
   Genes: 511145.12.697_11.peg

7. L-Asparagine Amidohydrolase / Cyanoamino Acid Metabolism / Nitrogen Metabolism Ec:3.5.1.1 Ec:3.5.1.38
   L-asparagine + H2O => L-aspartate + Ammonium  (cytosol)
   Genes: 511145.12.1840_16.peg or 511145.12.3051_15.peg

8. asparagine synthetase, EC 6.3.1.1
   L-aspartate + ATP + Ammonium => AMP + L-asparagine + H+ + Diphosphate  (cytosol)
   Genes: 511145.12.3869.peg

9. L-aspartase, EC 4.3.1.1
   L-aspartate => Fumarate + Ammonium  (cytosol)
   Genes: 511145.12.peg.1 or 511145.12.peg.4060 or 511145.12.peg.4137 or 511145.12.peg.4270

10. Aspartate Transaminase, EC 2.6.1.1
   2-Oxoglutarate + L-aspartate <=> L-glutamate + Oxaloacetate  (cytosol)
   Genes: 511145.12.959.peg

Genes: 511145.12.peg.393, 511145.12.peg.96, 511145.12.1235.peg, 511145.12.4171.peg, 511145.12.1178_25.peg, 511145.12.4081_26.peg, 511145.12.3266_23.peg, 511145.12.697_11.peg, 511145.12.3869.peg, 511145.12.peg.1, 511145.12.peg.4060, 511145.12.peg.4137, 511145.12.peg.4270, 511145.12.959.peg, 511145.12.peg.1234, 511145.12.1840_16.peg, 511145.12.3051_15.peg